A KEGG organism pathway
Organism: Kurthia zopfii (Prokaryotes > Bacteria > Bacilli > Kurthia)
Genes are placed on KEGG's reference pathway by orthology. The organism may not use every step.

Reaction sequence 1
Step 1: Pyruvate => (S)-2-Acetolactate. (S)-2-Acetolactate + CO2 <=> 2 Pyruvate (R00226, EC 2.2.1.6). Catalysed by acetolactate synthase I/II/III large subunit: ilvB (NCTC404_02117); acetolactate synthase I/III small subunit: ilvH (NCTC404_02118).
Step 2: (S)-2-Acetolactate <=> 3-Hydroxy-3-methyl-2-oxobutanoic acid (R05071, EC 1.1.1.86). Catalysed by ketol-acid reductoisomerase: ilvC (NCTC404_02119).
Step 3: 3-Hydroxy-3-methyl-2-oxobutanoic acid => (R)-2,3-Dihydroxy-3-methylbutanoate. (R)-2,3-Dihydroxy-3-methylbutanoate + NADP+ <=> 3-Hydroxy-3-methyl-2-oxobutanoic acid + NADPH + H+ (R04440, EC 1.1.1.86). Catalysed by ketol-acid reductoisomerase: ilvC.
- Alternative to steps 2-3: (S)-2-Acetolactate => (R)-2,3-Dihydroxy-3-methylbutanoate. (R)-2,3-Dihydroxy-3-methylbutanoate + NADP+ <=> (S)-2-Acetolactate + NADPH + H+ (R04439, EC 1.1.1.86). Catalysed by ketol-acid reductoisomerase: ilvC.
Step 4: (R)-2,3-Dihydroxy-3-methylbutanoate => 3-Methyl-2-oxobutanoic acid. (R)-2,3-Dihydroxy-3-methylbutanoate <=> 3-Methyl-2-oxobutanoic acid + H2O (R04441, EC 4.2.1.9). Catalysed by dihydroxy-acid dehydratase: ilvD (NCTC404_02115).
Step 5: 3-Methyl-2-oxobutanoic acid <=> L-Valine. L-Valine + 2-Oxoglutarate <=> 3-Methyl-2-oxobutanoic acid + L-Glutamate (R01214, EC 2.6.1.42). Catalysed by branched-chain amino acid aminotransferase: ilvE_2 (NCTC404_02114).
Step 6: New starting compound: 2-Oxobutanoate => (S)-2-Aceto-2-hydroxybutanoate. Pyruvate + 2-Oxobutanoate <=> (S)-2-Aceto-2-hydroxybutanoate + CO2 (R08648, EC 2.2.1.6). Catalysed by acetolactate synthase I/II/III large subunit: ilvB; acetolactate synthase I/III small subunit: ilvH.
Step 7: (S)-2-Aceto-2-hydroxybutanoate <=> (R)-3-Hydroxy-3-methyl-2-oxopentanoate (R05069, EC 1.1.1.86). Catalysed by ketol-acid reductoisomerase: ilvC.
Step 8: (R)-3-Hydroxy-3-methyl-2-oxopentanoate => (R)-2,3-Dihydroxy-3-methylpentanoate. (R)-2,3-Dihydroxy-3-methylpentanoate + NADP+ <=> (R)-3-Hydroxy-3-methyl-2-oxopentanoate + NADPH + H+ (R05068, EC 1.1.1.86). Catalysed by ketol-acid reductoisomerase: ilvC.
Step 9: (R)-2,3-Dihydroxy-3-methylpentanoate => (S)-3-Methyl-2-oxopentanoic acid. (R)-2,3-Dihydroxy-3-methylpentanoate <=> (S)-3-Methyl-2-oxopentanoic acid + H2O (R05070, EC 4.2.1.9). Catalysed by dihydroxy-acid dehydratase: ilvD.
Step 10: (S)-3-Methyl-2-oxopentanoic acid <=> L-Isoleucine. L-Isoleucine + 2-Oxoglutarate <=> (S)-3-Methyl-2-oxopentanoic acid + L-Glutamate (R02199, EC 2.6.1.42). Catalysed by branched-chain amino acid aminotransferase: ilvE_2.

Reaction sequence 2
Step 1: 5-Phospho-alpha-D-ribose 1-diphosphate => 1-(5-Phospho-D-ribosyl)-ATP. 1-(5-Phospho-D-ribosyl)-ATP + Diphosphate <=> ATP + 5-Phospho-alpha-D-ribose 1-diphosphate (R01071, EC 2.4.2.17). Catalysed by ATP phosphoribosyltransferase: hisG (NCTC404_01475); ATP phosphoribosyltransferase regulatory subunit: hisZ (NCTC404_01474).
Step 2: 1-(5-Phospho-D-ribosyl)-ATP => Phosphoribosyl-AMP. 1-(5-Phospho-D-ribosyl)-ATP + H2O <=> Phosphoribosyl-AMP + Diphosphate (R04035, EC 3.6.1.31). Catalysed by phosphoribosyl-AMP cyclohydrolase / phosphoribosyl-ATP pyrophosphohydrolase: hisE (NCTC404_01481).
Step 3: Phosphoribosyl-AMP => 5-(5-Phospho-D-ribosylaminoformimino)-1-(5-phosphoribosyl)-imidazole-4-carboxamide. Phosphoribosyl-AMP + H2O <=> 5-(5-Phospho-D-ribosylaminoformimino)-1-(5-phosphoribosyl)-imidazole-4-carboxamide (R04037, EC 3.5.4.19). Catalysed by phosphoribosyl-AMP cyclohydrolase / phosphoribosyl-ATP pyrophosphohydrolase: hisE.
Step 4: 5-(5-Phospho-D-ribosylaminoformimino)-1-(5-phosphoribosyl)-imidazole-4-carboxamide <=> N-(5'-Phospho-D-1'-ribulosylformimino)-5-amino-1-(5''-phospho-D-ribosyl)-4-imidazolecarboxamide (R04640, EC 5.3.1.16). Catalysed by phosphoribosylformimino-5-aminoimidazole carboxamide ribotide isomerase: hisA (NCTC404_01479).
Step 5: N-(5'-Phospho-D-1'-ribulosylformimino)-5-amino-1-(5''-phospho-D-ribosyl)-4-imidazolecarboxamide => D-erythro-1-(Imidazol-4-yl)glycerol 3-phosphate. N-(5'-Phospho-D-1'-ribulosylformimino)-5-amino-1-(5''-phospho-D-ribosyl)-4-imidazolecarboxamide + L-Glutamine <=> D-erythro-1-(Imidazol-4-yl)glycerol 3-phosphate + 1-(5'-Phosphoribosyl)-5-amino-4-imidazolecarboxamide + L-Glutamate (R04558, EC 4.3.2.10). Catalysed by imidazole glycerol-phosphate synthase subunit HisF: hisF (NCTC404_01480); imidazole glycerol-phosphate synthase subunit HisH: hisH1 (NCTC404_01478).
Step 6: D-erythro-1-(Imidazol-4-yl)glycerol 3-phosphate => 3-(Imidazol-4-yl)-2-oxopropyl phosphate. D-erythro-1-(Imidazol-4-yl)glycerol 3-phosphate <=> 3-(Imidazol-4-yl)-2-oxopropyl phosphate + H2O (R03457, EC 4.2.1.19). Catalysed by imidazoleglycerol-phosphate dehydratase: hisB (NCTC404_01477).
Step 7: 3-(Imidazol-4-yl)-2-oxopropyl phosphate => L-Histidinol phosphate. L-Histidinol phosphate + 2-Oxoglutarate <=> 3-(Imidazol-4-yl)-2-oxopropyl phosphate + L-Glutamate (R03243, EC 2.6.1.9). Catalysed by histidinol-phosphate aminotransferase: hisC (NCTC404_01710).
Step 8: L-Histidinol phosphate => L-Histidinol. L-Histidinol phosphate + H2O <=> L-Histidinol + Orthophosphate (R03013, EC 3.1.3.15). Catalysed by histidinol-phosphatase (PHP family): hisK (NCTC404_02872).
Step 9: L-Histidinol => L-Histidinal. L-Histidinol + NAD+ <=> L-Histidinal + NADH + H+ (R03012, EC 1.1.1.23). Catalysed by histidinol dehydrogenase: hisD (NCTC404_01476).
Step 10: L-Histidinal => L-Histidine. L-Histidinal + H2O + NAD+ <=> L-Histidine + NADH + H+ (R01163, EC 1.1.1.23). Catalysed by histidinol dehydrogenase: hisD.

Reaction sequence 3
Step 1: L-Aspartate => 4-Phospho-L-aspartate. ATP + L-Aspartate <=> ADP + 4-Phospho-L-aspartate (R00480, EC 2.7.2.4). Catalysed by aspartate kinase: thrA (NCTC404_01811), lysC (NCTC404_02739).
Step 2: 4-Phospho-L-aspartate => L-Aspartate 4-semialdehyde. L-Aspartate 4-semialdehyde + Orthophosphate + NADP+ <=> 4-Phospho-L-aspartate + NADPH + H+ (R02291, EC 1.2.1.11). Catalysed by aspartate-semialdehyde dehydrogenase: asd (NCTC404_00006).
Step 3: L-Aspartate 4-semialdehyde => (2S,4S)-4-Hydroxy-2,3,4,5-tetrahydrodipicolinate. L-Aspartate 4-semialdehyde + Pyruvate <=> (2S,4S)-4-Hydroxy-2,3,4,5-tetrahydrodipicolinate + H2O (R10147, EC 4.3.3.7). Catalysed by 4-hydroxy-tetrahydrodipicolinate synthase: dapA (NCTC404_00005).
Step 4: (2S,4S)-4-Hydroxy-2,3,4,5-tetrahydrodipicolinate => 2,3,4,5-Tetrahydrodipicolinate. 2,3,4,5-Tetrahydrodipicolinate + NAD+ + H2O <=> (2S,4S)-4-Hydroxy-2,3,4,5-tetrahydrodipicolinate + NADH + H+ (R04198, EC 1.17.1.8). Catalysed by 4-hydroxy-tetrahydrodipicolinate reductase: dapB (NCTC404_01734). Alternatively: 2,3,4,5-Tetrahydrodipicolinate + NADP+ + H2O <=> (2S,4S)-4-Hydroxy-2,3,4,5-tetrahydrodipicolinate + NADPH + H+ (R04199, EC 1.17.1.8). Catalysed by 4-hydroxy-tetrahydrodipicolinate reductase: dapB.
Step 5: 2,3,4,5-Tetrahydrodipicolinate => L-2-Amino-6-oxoheptanedioate. L-2-Amino-6-oxoheptanedioate <=> 2,3,4,5-Tetrahydrodipicolinate + H2O (R04336). Non-enzymatic.
Step 6: L-2-Amino-6-oxoheptanedioate => meso-2,6-Diaminoheptanedioate. meso-2,6-Diaminoheptanedioate + NADP+ + H2O <=> L-2-Amino-6-oxoheptanedioate + Ammonia + NADPH + H+ (R02755, EC 1.4.1.16). Catalysed by diaminopimelate dehydrogenase: ddh (NCTC404_02331).
Step 7: meso-2,6-Diaminoheptanedioate => L-Lysine. meso-2,6-Diaminoheptanedioate <=> L-Lysine + CO2 (R00451, EC 4.1.1.20). Catalysed by diaminopimelate decarboxylase: lysA (NCTC404_01657).

Reaction sequence 4
Step 1: Phosphoenolpyruvate + D-Erythrose 4-phosphate => 2-Dehydro-3-deoxy-D-arabino-heptonate 7-phosphate. Phosphoenolpyruvate + D-Erythrose 4-phosphate + H2O <=> 2-Dehydro-3-deoxy-D-arabino-heptonate 7-phosphate + Orthophosphate (R01826, EC 2.5.1.54). Catalysed by 3-deoxy-7-phosphoheptulonate synthase / chorismate mutase: aroA (NCTC404_02892).
Step 2: 2-Dehydro-3-deoxy-D-arabino-heptonate 7-phosphate => 3-Dehydroquinate. 2-Dehydro-3-deoxy-D-arabino-heptonate 7-phosphate <=> 3-Dehydroquinate + Orthophosphate (R03083, EC 4.2.3.4). Catalysed by 3-dehydroquinate synthase: aroB (NCTC404_01708).
Step 3: 3-Dehydroquinate => 3-Dehydroshikimate. 3-Dehydroquinate <=> 3-Dehydroshikimate + H2O (R03084, EC 4.2.1.10). Catalysed by 3-dehydroquinate dehydratase II: yqhS (NCTC404_02416).
Step 4: 3-Dehydroshikimate => Shikimate. Shikimate + NADP+ <=> 3-Dehydroshikimate + NADPH + H+ (R02413, EC 1.1.1.25). Catalysed by shikimate dehydrogenase: aroE (NCTC404_02557).
Step 5: Shikimate => Shikimate 3-phosphate. ATP + Shikimate <=> ADP + Shikimate 3-phosphate (R02412, EC 2.7.1.71). Catalysed by shikimate kinase: aroK (NCTC404_02437).
Step 6: Shikimate 3-phosphate => 5-O-(1-Carboxyvinyl)-3-phosphoshikimate. Phosphoenolpyruvate + Shikimate 3-phosphate <=> Orthophosphate + 5-O-(1-Carboxyvinyl)-3-phosphoshikimate (R03460, EC 2.5.1.19). Catalysed by 3-phosphoshikimate 1-carboxyvinyltransferase: aroA1 (NCTC404_01712).
Step 7: 5-O-(1-Carboxyvinyl)-3-phosphoshikimate => Chorismate. 5-O-(1-Carboxyvinyl)-3-phosphoshikimate <=> Chorismate + Orthophosphate (R01714, EC 4.2.3.5). Catalysed by chorismate synthase: aroF (NCTC404_01707).

Reaction sequence 5
Step 1: Glycerone phosphate <=> D-Glyceraldehyde 3-phosphate. D-Glyceraldehyde 3-phosphate <=> Glycerone phosphate (R01015, EC 5.3.1.1). Catalysed by triosephosphate isomerase (TIM): tpiA (NCTC404_01501).
Step 2: D-Glyceraldehyde 3-phosphate <=> 3-Phospho-D-glyceroyl phosphate. D-Glyceraldehyde 3-phosphate + Orthophosphate + NAD+ <=> 3-Phospho-D-glyceroyl phosphate + NADH + H+ (R01061, EC 1.2.1.12, 1.2.1.59). Catalysed by glyceraldehyde 3-phosphate dehydrogenase (phosphorylating): gap (NCTC404_01499); glyceraldehyde-3-phosphate dehydrogenase (NAD(P)+) (phosphorylating): gapB_1 (NCTC404_02044), gapB_2 (NCTC404_02831). Alternatively: D-Glyceraldehyde 3-phosphate + Orthophosphate + NADP+ <=> 3-Phospho-D-glyceroyl phosphate + NADPH + H+ (R01063, EC 1.2.1.59). Catalysed by glyceraldehyde-3-phosphate dehydrogenase (NAD(P)+) (phosphorylating): gapB_1, gapB_2.
Step 3: 3-Phospho-D-glyceroyl phosphate <=> 3-Phospho-D-glycerate. ATP + 3-Phospho-D-glycerate <=> ADP + 3-Phospho-D-glyceroyl phosphate (R01512, EC 2.7.2.3). Catalysed by phosphoglycerate kinase: pgk (NCTC404_01500).
Step 4: 3-Phospho-D-glycerate <=> 2-Phospho-D-glycerate. 2-Phospho-D-glycerate <=> 3-Phospho-D-glycerate (R01518, EC 5.4.2.11, 5.4.2.12). Catalysed by 2,3-bisphosphoglycerate-dependent phosphoglycerate mutase: NCTC404_01029; 2,3-bisphosphoglycerate-independent phosphoglycerate mutase: gpmI (NCTC404_01502).
Step 5: 2-Phospho-D-glycerate <=> Phosphoenolpyruvate. 2-Phospho-D-glycerate <=> Phosphoenolpyruvate + H2O (R00658, EC 4.2.1.11). Catalysed by enolase 1/2/3: eno (NCTC404_01503).
Step 6: Phosphoenolpyruvate => Pyruvate. ATP + Pyruvate <=> ADP + Phosphoenolpyruvate (R00200, EC 2.7.1.40). Catalysed by pyruvate kinase: pyk (NCTC404_02842).

Reaction sequence 6
Step 1: L-Glutamate => N-Acetyl-L-glutamate. Acetyl-CoA + L-Glutamate <=> CoA + N-Acetyl-L-glutamate (R00259, EC 2.3.1.1). Catalysed by glutamate N-acetyltransferase / amino-acid N-acetyltransferase: argJ (NCTC404_02024).
Step 2: N-Acetyl-L-glutamate => N-Acetyl-L-glutamate 5-phosphate. ATP + N-Acetyl-L-glutamate <=> ADP + N-Acetyl-L-glutamate 5-phosphate (R02649, EC 2.7.2.8). Catalysed by acetylglutamate kinase: argB (NCTC404_02025).
Step 3: N-Acetyl-L-glutamate 5-phosphate => N-Acetyl-L-glutamate 5-semialdehyde. N-Acetyl-L-glutamate 5-semialdehyde + Orthophosphate + NADP+ <=> N-Acetyl-L-glutamate 5-phosphate + NADPH + H+ (R03443, EC 1.2.1.38). Catalysed by N-acetyl-gamma-glutamyl-phosphate reductase: argC (NCTC404_02023).
Step 4: N-Acetyl-L-glutamate 5-semialdehyde => N-Acetylornithine. N-Acetylornithine + 2-Oxoglutarate <=> N-Acetyl-L-glutamate 5-semialdehyde + L-Glutamate (R02283, EC 2.6.1.11). Catalysed by acetylornithine/N-succinyldiaminopimelate aminotransferase: argD (NCTC404_02026).
Step 5: N-Acetylornithine => L-Ornithine. N-Acetylornithine + L-Glutamate <=> L-Ornithine + N-Acetyl-L-glutamate (R02282, EC 2.3.1.35). Catalysed by glutamate N-acetyltransferase / amino-acid N-acetyltransferase: argJ.

Reaction sequence 7
Step 1: D-Fructose 6-phosphate + D-Glyceraldehyde 3-phosphate <=> D-Erythrose 4-phosphate + D-Xylulose 5-phosphate (R01067, EC 2.2.1.1). Catalysed by transketolase: tkt (NCTC404_01646).
Step 2: D-Erythrose 4-phosphate + D-Fructose 6-phosphate <=> Sedoheptulose 7-phosphate + D-Glyceraldehyde 3-phosphate. Sedoheptulose 7-phosphate + D-Glyceraldehyde 3-phosphate <=> D-Erythrose 4-phosphate + D-Fructose 6-phosphate (R08575, EC 2.2.1.2). Catalysed by transaldolase: tal (NCTC404_00470).
Step 3: Sedoheptulose 7-phosphate + D-Glyceraldehyde 3-phosphate <=> D-Ribose 5-phosphate + D-Xylulose 5-phosphate (R01641, EC 2.2.1.1). Catalysed by transketolase: tkt.
Step 4: D-Xylulose 5-phosphate <=> D-Ribulose 5-phosphate. D-Ribulose 5-phosphate <=> D-Xylulose 5-phosphate (R01529, EC 5.1.3.1). Catalysed by ribulose-phosphate 3-epimerase: rpe (NCTC404_00102).
Step 5: D-Ribulose 5-phosphate <=> D-Ribose 5-phosphate. D-Ribose 5-phosphate <=> D-Ribulose 5-phosphate (R01056, EC 5.3.1.6). Catalysed by ribose 5-phosphate isomerase B: rpiB (NCTC404_00454).

Reaction sequence 8
Step 1: Oxaloacetate + Acetyl-CoA => Citrate. Citrate + CoA <=> Acetyl-CoA + H2O + Oxaloacetate (R00351, EC 2.3.3.1, 2.3.3.5). Catalysed by citrate synthase: citZ (NCTC404_02840).
Step 2: Citrate => Isocitrate. Citrate <=> cis-Aconitate + H2O (R01325, EC 4.2.1.3). Catalysed by aconitate hydratase: citB (NCTC404_02148). Then: Isocitrate <=> cis-Aconitate + H2O (R01900, EC 4.2.1.3). Catalysed by aconitate hydratase: citB. Alternatively: Citrate <=> Isocitrate (R01324, EC 4.2.1.3). Catalysed by aconitate hydratase: citB.
Step 3: Isocitrate => 2-Oxoglutarate. Isocitrate + NADP+ <=> Oxalosuccinate + NADPH + H+ (R01899, EC 1.1.1.42). Catalysed by isocitrate dehydrogenase: icd (NCTC404_02839). Then: Oxalosuccinate <=> 2-Oxoglutarate + CO2 (R00268, EC 1.1.1.42). Catalysed by isocitrate dehydrogenase: icd. Alternatively: Isocitrate + NADP+ <=> 2-Oxoglutarate + CO2 + NADPH + H+ (R00267, EC 1.1.1.42). Catalysed by isocitrate dehydrogenase: icd.

Reaction sequence 9
Step 1: L-Glutamate => L-Glutamyl 5-phosphate. ATP + L-Glutamate <=> ADP + L-Glutamyl 5-phosphate (R00239, EC 2.7.2.11). Catalysed by glutamate 5-kinase: proB (NCTC404_02292).
Step 2: L-Glutamyl 5-phosphate => L-Glutamate 5-semialdehyde. L-Glutamate 5-semialdehyde + Orthophosphate + NADP+ <=> L-Glutamyl 5-phosphate + NADPH + H+ (R03313, EC 1.2.1.41). Catalysed by glutamate-5-semialdehyde dehydrogenase: proA_1 (NCTC404_02291).
Step 3: L-Glutamate 5-semialdehyde => (S)-1-Pyrroline-5-carboxylate. L-Glutamate 5-semialdehyde <=> (S)-1-Pyrroline-5-carboxylate + H2O (R03314). Non-enzymatic.
Step 4: (S)-1-Pyrroline-5-carboxylate => L-Proline. L-Proline + NADP+ <=> (S)-1-Pyrroline-5-carboxylate + NADPH + H+ (R01251, EC 1.5.1.2). Catalysed by pyrroline-5-carboxylate reductase: proC_1 (NCTC404_02326), proC_2 (NCTC404_02759).

Reaction sequence 10
Step 1: Carbamoyl phosphate + L-Ornithine => L-Citrulline. Carbamoyl phosphate + L-Ornithine <=> Orthophosphate + L-Citrulline (R01398, EC 2.1.3.3). Catalysed by ornithine carbamoyltransferase: argF (NCTC404_02064).
Step 2: L-Citrulline + L-Aspartate => N-(L-Arginino)succinate. ATP + L-Citrulline + L-Aspartate <=> AMP + Diphosphate + N-(L-Arginino)succinate (R01954, EC 6.3.4.5). Catalysed by argininosuccinate synthase: argG (NCTC404_02078).
Step 3: N-(L-Arginino)succinate => L-Arginine + Fumarate. N-(L-Arginino)succinate <=> Fumarate + L-Arginine (R01086, EC 4.3.2.1). Catalysed by argininosuccinate lyase: argH (NCTC404_02079).

Reaction sequence 11
Step 1: L-Serine => O-Acetyl-L-serine. L-Serine + Acetyl-CoA <=> O-Acetyl-L-serine + CoA (R00586, EC 2.3.1.30). Catalysed by serine O-acetyltransferase: cysE (NCTC404_01752).
Step 2: O-Acetyl-L-serine + Hydrogen sulfide => L-Cysteine. O-Acetyl-L-serine + Hydrogen sulfide <=> L-Cysteine + Acetate (R00897, EC 2.5.1.47). Catalysed by cysteine synthase: cysK (NCTC404_00692).

Reaction sequence 12 (genes listed for only part of it)
Step 1: L-Aspartate => 4-Phospho-L-aspartate. Reaction R00480 (thrA, lysC), as in step 1 of reaction sequence 3.
Step 2: 4-Phospho-L-aspartate => L-Aspartate 4-semialdehyde. Reaction R02291 (asd), as in step 2 of reaction sequence 3.
Step 3: L-Aspartate 4-semialdehyde => (2S,4S)-4-Hydroxy-2,3,4,5-tetrahydrodipicolinate. Reaction R10147 (dapA), as in step 3 of reaction sequence 3.
Step 4: (2S,4S)-4-Hydroxy-2,3,4,5-tetrahydrodipicolinate => 2,3,4,5-Tetrahydrodipicolinate. Reaction R04198 (dapB), as in step 4 of reaction sequence 3. Alternatively: Reaction R04199 (dapB), as in step 4 of reaction sequence 3.
Step 5: 2,3,4,5-Tetrahydrodipicolinate => N-Succinyl-2-L-amino-6-oxoheptanedioate. Reaction R04365. No gene is listed for this step.
Step 6: N-Succinyl-2-L-amino-6-oxoheptanedioate => N-Succinyl-LL-2,6-diaminoheptanedioate. N-Succinyl-LL-2,6-diaminoheptanedioate + 2-Oxoglutarate <=> N-Succinyl-2-L-amino-6-oxoheptanedioate + L-Glutamate (R04475, EC 2.6.1.17). Catalysed by acetylornithine/N-succinyldiaminopimelate aminotransferase: argD.
Step 7: N-Succinyl-LL-2,6-diaminoheptanedioate => LL-2,6-Diaminoheptanedioate. N-Succinyl-LL-2,6-diaminoheptanedioate + H2O <=> Succinate + LL-2,6-Diaminoheptanedioate (R02734, EC 3.5.1.18). Catalysed by succinyl-diaminopimelate desuccinylase: NCTC404_02911.
Step 8: LL-2,6-Diaminoheptanedioate => meso-2,6-Diaminoheptanedioate. Reaction R02735. No gene is listed for this step.
Step 9: meso-2,6-Diaminoheptanedioate => L-Lysine. Reaction R00451 (lysA), as in step 7 of reaction sequence 3.

Reaction sequence 13 (genes listed for only part of it)
Step 1: L-Aspartate => 4-Phospho-L-aspartate. Reaction R00480 (thrA, lysC), as in step 1 of reaction sequence 3.
Step 2: 4-Phospho-L-aspartate => L-Aspartate 4-semialdehyde. Reaction R02291 (asd), as in step 2 of reaction sequence 3.
Step 3: L-Aspartate 4-semialdehyde => L-Homoserine. Reaction R01773 or R01775. No gene is listed for this step.
Step 4: L-Homoserine => O-Succinyl-L-homoserine. Succinyl-CoA + L-Homoserine <=> CoA + O-Succinyl-L-homoserine (R01777, EC 2.3.1.46). Catalysed by homoserine O-succinyltransferase/O-acetyltransferase: metA (NCTC404_02828).
Step 5: O-Succinyl-L-homoserine => L-Cystathionine. O-Succinyl-L-homoserine + L-Cysteine <=> L-Cystathionine + Succinate (R03260, EC 2.5.1.48). Catalysed by cystathionine gamma-synthase: metI (NCTC404_01879).
Step 6: From the product of step 3: L-Homoserine => O-Phospho-L-homoserine. ATP + L-Homoserine <=> ADP + O-Phospho-L-homoserine (R01771, EC 2.7.1.39). Catalysed by homoserine kinase: thrB (NCTC404_01118).
Step 7: O-Phospho-L-homoserine => L-Cystathionine. Reaction R13363. No gene is listed for this step.
Step 8: L-Cystathionine => L-Homocysteine. L-Cystathionine + H2O <=> L-Homocysteine + Ammonia + Pyruvate (R01286, EC 4.4.1.13). Catalysed by cysteine-S-conjugate beta-lyase: metC (NCTC404_01878); cysteine-S-conjugate beta-lyase: patB (NCTC404_03011).
Step 9: L-Homocysteine => L-Methionine. 5-Methyltetrahydrofolate + L-Homocysteine <=> Tetrahydrofolate + L-Methionine (R00946, EC 2.1.1.13). Catalysed by 5-methyltetrahydrofolate--homocysteine methyltransferase: metH_2 (NCTC404_01217); methionine synthase / methylenetetrahydrofolate reductase (NADH): metH_1 (NCTC404_01216). Alternatively: 5-Methyltetrahydropteroyltri-L-glutamate + L-Homocysteine <=> Tetrahydropteroyltri-L-glutamate + L-Methionine (R04405, EC 2.1.1.14). Catalysed by 5-methyltetrahydropteroyltriglutamate--homocysteine methyltransferase: metE (NCTC404_01764).

Reaction sequence 14
Step 1: Chorismate <=> Prephenate (R01715, EC 5.4.99.5). Catalysed by chorismate mutase: aroH (NCTC404_01709); chorismate mutase: NCTC404_02639; 3-deoxy-7-phosphoheptulonate synthase / chorismate mutase: aroA.
Step 2: Prephenate => Phenylpyruvate. Prephenate <=> Phenylpyruvate + H2O + CO2 (R01373, EC 4.2.1.51). Catalysed by prephenate dehydratase: pheA (NCTC404_02638).
Step 3: Phenylpyruvate => L-Phenylalanine. L-Phenylalanine + 2-Oxoglutarate <=> Phenylpyruvate + L-Glutamate (R00694, EC 2.6.1.9). Catalysed by histidinol-phosphate aminotransferase: hisC.

Reaction sequence 15
Step 1: Chorismate => Prephenate. Reaction R01715 (aroH, NCTC404_02639, aroA), as in step 1 of reaction sequence 14.
Step 2: Prephenate => 3-(4-Hydroxyphenyl)pyruvate. Prephenate + NAD+ <=> 3-(4-Hydroxyphenyl)pyruvate + CO2 + NADH + H+ (R01728, EC 1.3.1.12). Catalysed by prephenate dehydrogenase: tyrC (NCTC404_01711).
Step 3: 3-(4-Hydroxyphenyl)pyruvate => L-Tyrosine. L-Tyrosine + 2-Oxoglutarate <=> 3-(4-Hydroxyphenyl)pyruvate + L-Glutamate (R00734, EC 2.6.1.9). Catalysed by histidinol-phosphate aminotransferase: hisC.

Reaction sequence 16 (genes listed for only part of it)
Step 1: Pyruvate => (R)-2-Methylmalate. Reaction R07399. No gene is listed for this step.
Step 2: (R)-2-Methylmalate => 2-Methylmaleate. (R)-2-Methylmalate <=> 2-Methylmaleate + H2O (R03896, EC 4.2.1.35). Catalysed by 3-isopropylmalate/(R)-2-methylmalate dehydratase large subunit: leuC (NCTC404_02121); 3-isopropylmalate/(R)-2-methylmalate dehydratase small subunit: leuD1 (NCTC404_02122).
Step 3: 2-Methylmaleate => D-erythro-3-Methylmalate. 2-Methylmaleate + H2O <=> D-erythro-3-Methylmalate (R03898, EC 4.2.1.35). Catalysed by 3-isopropylmalate/(R)-2-methylmalate dehydratase large subunit: leuC; 3-isopropylmalate/(R)-2-methylmalate dehydratase small subunit: leuD1.
Step 4: D-erythro-3-Methylmalate => 2-Oxobutanoate. 2-Oxobutanoate + CO2 + NADH + H+ <=> D-erythro-3-Methylmalate + NAD+ (R00994, EC 1.1.1.85). Catalysed by 3-isopropylmalate dehydrogenase: leuB (NCTC404_02120).

Reaction sequence 17 (genes listed for only part of it)
Step 1: L-Methionine => S-Adenosyl-L-methionine. Orthophosphate + Diphosphate + S-Adenosyl-L-methionine <=> ATP + L-Methionine + H2O (R00177, EC 2.5.1.6). Catalysed by S-adenosylmethionine synthetase: metK (NCTC404_02945).
Step 2: S-Adenosyl-L-methionine <=> S-Adenosyl-L-homocysteine (R10404, EC 2.1.1.-). Catalysed by putative AdoMet-dependent methyltransferase: NCTC404_01031.
Step 3: S-Adenosyl-L-homocysteine => S-Ribosyl-L-homocysteine. S-Adenosyl-L-homocysteine + H2O <=> S-Ribosyl-L-homocysteine + Adenine (R00194, EC 3.2.2.9). Catalysed by adenosylhomocysteine nucleosidase: mtnN (NCTC404_02563).
Step 4: S-Ribosyl-L-homocysteine => L-Homocysteine. Reaction R01291. No gene is listed for this step.
Step 5: L-Homocysteine => L-Cystathionine. Reaction R10305. No gene is listed for this step.
Step 6: L-Cystathionine => L-Cysteine. Reaction R01001. No gene is listed for this step.

Reaction sequence 18 (genes listed for only part of it)
Step 1: 3-Phospho-D-glycerate <=> 3-Phosphonooxypyruvate. 3-Phospho-D-glycerate + NAD+ <=> 3-Phosphonooxypyruvate + NADH + H+ (R01513, EC 1.1.1.95). Catalysed by D-3-phosphoglycerate dehydrogenase / 2-oxoglutarate reductase: serA (NCTC404_01423), hprA (NCTC404_01747).
Step 2: 3-Phosphonooxypyruvate <=> O-Phospho-L-serine. Reaction R04173. No gene is listed for this step.
Step 3: O-Phospho-L-serine => L-Serine. O-Phospho-L-serine + H2O <=> L-Serine + Orthophosphate (R00582, EC 3.1.3.3). Catalysed by phosphoserine phosphatase: yjjG (NCTC404_01422).

Reaction sequence 19 (genes listed for only part of it)
Step 1: D-Ribulose 5-phosphate + Formaldehyde <=> D-arabino-Hex-3-ulose 6-phosphate. Reaction R05338. No gene is listed for this step.
Step 2: D-arabino-Hex-3-ulose 6-phosphate <=> D-Fructose 6-phosphate. Reaction R05339. No gene is listed for this step.
Step 3: D-Fructose 6-phosphate <=> D-Fructose 1,6-bisphosphate. ATP + D-Fructose 6-phosphate <=> ADP + D-Fructose 1,6-bisphosphate (R00756, EC 2.7.1.11). Catalysed by 6-phosphofructokinase 1: pfkA (NCTC404_02843).
Step 4: D-Fructose 1,6-bisphosphate <=> D-Glyceraldehyde 3-phosphate. D-Fructose 1,6-bisphosphate <=> Glycerone phosphate + D-Glyceraldehyde 3-phosphate (R01068, EC 4.1.2.13). Catalysed by fructose-bisphosphate aldolase, class II: fbaA (NCTC404_00471).

Further reactions
- 2,3,4,5-Tetrahydrodipicolinate => LL-2,6-Diaminoheptanedioate. LL-2,6-Diaminoheptanedioate + 2-Oxoglutarate <=> 2,3,4,5-Tetrahydrodipicolinate + L-Glutamate + H2O (R07613, EC 2.6.1.83). Catalysed by LL-diaminopimelate aminotransferase: dapL_2 (NCTC404_02034).
- L-Threonine => 2-Oxobutanoate. L-Threonine <=> 2-Oxobutanoate + Ammonia (R00996, EC 4.3.1.19). Catalysed by threonine dehydratase: ilvA (NCTC404_00544).
- Chorismate => Anthranilate. Chorismate + Ammonia <=> Anthranilate + Pyruvate + H2O (R00985, EC 4.1.3.27). Catalysed by anthranilate synthase component I: trpE (NCTC404_02186); anthranilate synthase component II: pabA (NCTC404_02185).
- Chorismate => Anthranilate. Chorismate + L-Glutamine <=> Anthranilate + Pyruvate + L-Glutamate (R00986, EC 4.1.3.27). Catalysed by anthranilate synthase component I: trpE; anthranilate synthase component II: pabA.
- L-Arginine => L-Ornithine + Urea. L-Arginine + H2O <=> L-Ornithine + Urea (R00551, EC 3.5.3.1). Catalysed by arginase: rocF (NCTC404_00949).
- O-Phospho-L-homoserine => L-Threonine. O-Phospho-L-homoserine + H2O <=> L-Threonine + Orthophosphate (R01466, EC 4.2.3.1). Catalysed by threonine synthase: thrC (NCTC404_01119).
- L-Arogenate => L-Phenylalanine. L-Arogenate <=> L-Phenylalanine + H2O + CO2 (R00691, EC 4.2.1.51). Catalysed by prephenate dehydratase: pheA.
- D-Ribose 5-phosphate => 5-Phospho-alpha-D-ribose 1-diphosphate. ATP + D-Ribose 5-phosphate <=> AMP + 5-Phospho-alpha-D-ribose 1-diphosphate (R01049, EC 2.7.6.1). Catalysed by ribose-phosphate pyrophosphokinase: prs (NCTC404_00709).
- Pyruvate => Oxaloacetate. ATP + Pyruvate + HCO3- <=> ADP + Orthophosphate + Oxaloacetate (R00344, EC 6.4.1.1). Catalysed by pyruvate carboxylase: cfiB (NCTC404_00174).
- 3-Methyl-2-oxobutanoic acid => alpha-Isopropylmalate. alpha-Isopropylmalate + CoA <=> Acetyl-CoA + 3-Methyl-2-oxobutanoic acid + H2O (R01213, EC 2.3.3.13). Catalysed by 2-isopropylmalate synthase: leuA (NCTC404_01946).
- alpha-Isopropylmalate => (2R,3S)-3-Isopropylmalate. (2R,3S)-3-Isopropylmalate <=> alpha-Isopropylmalate (R10170, EC 4.2.1.33). Catalysed by 3-isopropylmalate/(R)-2-methylmalate dehydratase large subunit: leuC; 3-isopropylmalate/(R)-2-methylmalate dehydratase small subunit: leuD1.
- (2R,3S)-3-Isopropylmalate => 4-Methyl-2-oxopentanoate. (2R,3S)-3-Isopropylmalate + NAD+ <=> 4-Methyl-2-oxopentanoate + CO2 + NADH + H+ (R10052, EC 1.1.1.85). Catalysed by 3-isopropylmalate dehydrogenase: leuB.
- L-Aspartate => L-Asparagine. ATP + L-Aspartate + L-Glutamine + H2O <=> AMP + Diphosphate + L-Asparagine + L-Glutamate (R00578, EC 6.3.5.4). Catalysed by asparagine synthase (glutamine-hydrolysing): asnB (NCTC404_01307).
- L-Glutamate => L-Glutamine. ATP + L-Glutamate + Ammonia <=> ADP + Orthophosphate + L-Glutamine (R00253, EC 6.3.1.2). Catalysed by glutamine synthetase: glnA (NCTC404_03065).
- Glycine <=> L-Serine. 5,10-Methylenetetrahydrofolate + Glycine + H2O <=> Tetrahydrofolate + L-Serine (R00945, EC 2.1.2.1). Catalysed by glycine hydroxymethyltransferase: glyA (NCTC404_00452).
- L-Serine => Pyruvate. L-Serine <=> Pyruvate + Ammonia (R00220, EC 4.3.1.17, 4.3.1.19). Catalysed by L-serine dehydratase: sdhA (NCTC404_00096), sdhB (NCTC404_00097); threonine dehydratase: ilvA.
- (S)-1-Pyrroline-5-carboxylate => L-Proline. L-Proline + NAD+ <=> (S)-1-Pyrroline-5-carboxylate + NADH + H+ (R01248, EC 1.5.1.2). Catalysed by pyrroline-5-carboxylate reductase: proC_1, proC_2.
- O-Phospho-L-serine => L-Cysteine. O-Phospho-L-serine + Hydrogen sulfide <=> L-Cysteine + Orthophosphate (R07274, EC 2.5.1.47). Catalysed by cysteine synthase: cysK.
- L-Histidinol => L-Histidine. L-Histidinol + 2 NAD+ + H2O <=> L-Histidine + 2 NADH + 2 H+ (R01158, EC 1.1.1.23). Catalysed by histidinol dehydrogenase: hisD.
- L-Leucine <=> 4-Methyl-2-oxopentanoate. L-Leucine + 2-Oxoglutarate <=> 4-Methyl-2-oxopentanoate + L-Glutamate (R01090, EC 2.6.1.42). Catalysed by branched-chain amino acid aminotransferase: ilvE_2.

This pathway is Biosynthesis of amino acids - Kurthia zopfii.
KEGG pathway kzo01230
Class: Pathway map

This map presents a modular architecture of the biosynthesis pathways of twenty amino acids, which may be viewed as consisting of the core part and its extensions. The core part is the KEGG module for conversion of three-carbon compounds from glyceraldehyde-3P to pyruvate, together with the pathways around serine and glycine. This KEGG module is the most conserved one in the KEGG MODULE database and is found in almost all the completely sequenced genomes. The extensions are the pathways containing the reaction modules RM001, RM033, RM032, and RM002 for biosynthesis of branched-chain amino acids (left) and basic amino acids (bottom), and the pathways for biosynthesis of histidine and aromatic amino acids (top right). It is interesting to note that the so-called essential amino acids that cannot be synthesized in human and other organisms generally appear in these extensions. Furthermore, the bottom extension of basic amino acids appears to be most divergent containing multiple pathways for lysine biosynthesis and multiple gene sets for arginine biosynthesis.

Modules complete in this genome
- Lysine biosynthesis, DAP dehydrogenase pathway, aspartate => lysine (M00526)
- Valine/isoleucine biosynthesis, pyruvate => valine / 2-oxobutanoate => isoleucine (M00019)
- Cysteine biosynthesis, serine => cysteine (M00021)
- Shikimate pathway, phosphoenolpyruvate + erythrose-4P => chorismate (M00022)
- Histidine biosynthesis, PRPP => histidine (M00026)
- Ornithine biosynthesis, glutamate => ornithine (M00028)
- Citrate cycle, first carbon oxidation, oxaloacetate => 2-oxoglutarate (M00010)
- Glycolysis, core module involving three-carbon compounds (M00002)
- PRPP biosynthesis, ribose-5P => PRPP (M00005)
- Pentose phosphate pathway, non-oxidative phase, fructose-6P => ribose-5P (M00007)
- Proline biosynthesis, glutamate => proline (M00015)
- Isoleucine biosynthesis, threonine => 2-oxobutanoate => isoleucine (M00570)
- Leucine biosynthesis, 2-oxoisovalerate => 2-oxoisocaproate (M00432)
- Arginine biosynthesis, ornithine => arginine (M00844)
